Carotenoid biosynthesis in Fructilactobacillus florum
Subsystem of Lactobacillus florum 8D (Tjmoutinho/Lactobacillus), a genome-scale metabolic model of Fructilactobacillus florum. It holds 5 reactions and 3 genes.
The model file names no subsystems; reactions are grouped by the subsystem or pathway that their identifiers have in BiGG, VMH, KEGG or MetaCyc, so a group may be only a fragment of its pathway.

reaction | equation | compartment | EC | gene rule | PMID
Geranylgeranyl-diphosphate:geranylgeranyl-diphosphate geranylgeranyltransferase | 2 Geranylgeranyl diphosphate => PPi + H+ + Prephytoene diphosphate | cytosol | 2.5.1.32, 2.5.1.99 | 1221538_._3_._peg_._1170 | -
prephytoene diphosphate:geranylgeranyl-diphosphate geranylgeranyltransferase | Prephytoene diphosphate => PPi + H+ + 15-cis-Phytoene | cytosol | 2.5.1.32 | 1221538_._3_._peg_._1170 | -
prephytoene diphosphate:geranylgeranyl-diphosphate geranylgeranyltransferase | Prephytoene diphosphate => PPi + H+ + Phytoene | cytosol | 2.5.1.32 | 1221538_._3_._peg_._1170 | -
violaxanthin-neoxanthin isomerase (epoxide-opening) | Violaxanthin <=> Neoxanthin | cytosol | 5.3.99.9 | 1221538_._3_._peg_._350 or 1221538_._3_._peg_._753 | -
violaxanthin-neoxanthin isomerase (epoxide-opening) | 9'-cis-Neoxanthin <=> 9-cis-Violaxanthin | cytosol | 5.3.99.9 | 1221538_._3_._peg_._350 or 1221538_._3_._peg_._753 | -